One subsystem of EMBL GEMs Gottschalkia acidurici 9a, a genome-scale metabolic model of Gottschalkia acidurici 9a: 5 reactions and 3 genes.
The model file names no subsystems; reactions are grouped by the subsystem or pathway that their identifiers have in BiGG, VMH, KEGG or MetaCyc, so a group may be only a fragment of its pathway.

- ATP + Deamino-NAD+ + L-Glutamine + H2O => AMP + L-Glutamate + H+ + NAD+ + Diphosphate in the cytosol. Nicotinate-mononucleotide adenylyltransferase (EC 6.3.5.1), encoded by WP_014967194.1.
- H2O + NMN => Phosphate + N Ribosylnicotinamide C11H15N2O5 in the cytosol. Nicotinamide ribonucleotide phosphohydrolase (EC 3.1.3.5), encoded by WP_014968812.1.
- Phosphate + N Ribosylnicotinamide C11H15N2O5 <=> H+ + Nicotinamide + Alpha-D-Ribose 1-phosphate in the cytosol. Purine nucleoside phosphorylase (EC 2.4.2.1), encoded by WP_014967552.1.
- ATP + Nicotinate D-ribonucleoside => ADP + H+ + Nicotinate D-ribonucleotide in the cytosol. Nicotinate D-ribonucleotide synthase (ATP) (EC 2.7.1.173), no gene assigned.
- H2O + Nicotinate D-ribonucleotide => Phosphate + Nicotinate D-ribonucleoside in the cytosol. 5'-nucleotidase (EC 3.1.3.5), encoded by WP_014968812.1.

Genes: WP_014967194.1, WP_014968812.1, WP_014967552.1

Subsystem: NAD Metabolism